# Starch and sucrose metabolism - Klebsiella sp. LTGPAF-6F
KEGG pathway kll00500
Organism: Klebsiella sp. LTGPAF-6F (Prokaryotes > Bacteria > Enterobacteria > Klebsiella)
Projected from a reference pathway through KEGG orthologs, so not all of it need apply to this organism.
Class: Metabolism > Carbohydrate metabolism

[Trehalose biosynthesis, D-glucose-1P => trehalose (module M00565, complete in this genome)]
1) D-Glucose 1-phosphate => ADP-glucose. ATP + D-Glucose 1-phosphate <=> Diphosphate + ADP-glucose (R00948, EC 2.7.7.27). Catalysed by glucose-1-phosphate adenylyltransferase: BJF97_26910.
2) ADP-glucose => Amylose. ADP-glucose + Amylose <=> ADP + Amylose (R02421, EC 2.4.1.21). Catalysed by starch synthase: BJF97_26905.
3) Amylose <=> Starch (R02110, EC 2.4.1.18). Catalysed by 1,4-alpha-glucan branching enzyme: BJF97_26920.
4) Starch => Maltodextrin. Starch + n H2O <=> (n+1) Maltodextrin (R11261, EC 3.2.1.68). Catalysed by isoamylase: BJF97_14660.
5) Maltodextrin <=> 1-alpha-D-[(1->4)-alpha-D-Glucosyl](n-1)-alpha-D-glucopyranoside (R01824, EC 5.4.99.15). Catalysed by (1->4)-alpha-D-glucan 1-alpha-D-glucosylmutase: BJF97_14655.
6) 1-alpha-D-[(1->4)-alpha-D-Glucosyl](n-1)-alpha-D-glucopyranoside => alpha,alpha-Trehalose. 1-alpha-D-[(1->4)-alpha-D-Glucosyl](n-1)-alpha-D-glucopyranoside + H2O <=> alpha,alpha-Trehalose + Maltodextrin (R11256, EC 3.2.1.141). Catalysed by maltooligosyltrehalose trehalohydrolase: BJF97_14650.

[Glycogen degradation, glycogen => glucose-6P (module M00855, complete in this genome)]
1) Starch => D-Glucose 1-phosphate. Starch + Orthophosphate <=> Amylose + D-Glucose 1-phosphate (R02111, EC 2.4.1.1). Catalysed by glycogen phosphorylase: BJF97_26865, BJF97_26900; 4-alpha-glucanotransferase: BJF97_26860; pullulanase: BJF97_05595; glycogen debranching enzyme: BJF97_26915.
2) D-Glucose 1-phosphate <=> D-Glucose 6-phosphate (R08639, EC 5.4.2.2). Catalysed by phosphoglucomutase: BJF97_08785.

[Further reactions]
  D-Glucose 1-phosphate => UDP-glucose. UTP + D-Glucose 1-phosphate <=> Diphosphate + UDP-glucose (R00289, EC 2.7.7.9). Catalysed by UTP--glucose-1-phosphate uridylyltransferase: BJF97_17205, BJF97_19435.
  D-Glucose => D-Glucose 6-phosphate. ATP + D-Glucose <=> ADP + D-Glucose 6-phosphate (R00299, EC 2.7.1.2). Catalysed by glucokinase: BJF97_20905.
  alpha,alpha-Trehalose => D-Glucose. alpha,alpha-Trehalose + H2O <=> 2 D-Glucose (R00010, EC 3.2.1.28). Catalysed by alpha,alpha-trehalase: BJF97_17645, BJF97_27475.
  D-Glucose 6-phosphate <=> D-Fructose 6-phosphate (R00771, EC 5.3.1.9). Catalysed by glucose-6-phosphate isomerase: BJF97_01560.
  UDP-glucose + D-Glucose 6-phosphate => alpha,alpha'-Trehalose 6-phosphate. UDP-glucose + alpha-D-Glucose 6-phosphate <=> UDP + alpha,alpha'-Trehalose 6-phosphate (R02737, EC 2.4.1.15). Catalysed by trehalose 6-phosphate synthase: BJF97_18185.
  alpha,alpha'-Trehalose 6-phosphate => D-Glucose + D-Glucose 6-phosphate. H2O + alpha,alpha'-Trehalose 6-phosphate <=> D-Glucose + D-Glucose 6-phosphate (R00837, EC 3.2.1.122, 3.2.1.93). Catalysed by trehalose-6-phosphate hydrolase: BJF97_03650; maltose-6'-phosphate glucosidase: BJF97_28645.
  alpha,alpha'-Trehalose 6-phosphate => alpha,alpha-Trehalose. alpha,alpha'-Trehalose 6-phosphate + H2O <=> alpha,alpha-Trehalose + Orthophosphate (R02778, EC 3.1.3.12). Catalysed by trehalose 6-phosphate phosphatase: BJF97_18190.
  alpha,alpha-Trehalose => alpha,alpha'-Trehalose 6-phosphate. alpha,alpha-Trehalose + Protein N(pi)-phospho-L-histidine <=> alpha,alpha'-Trehalose 6-phosphate + Protein histidine (R02780, EC 2.7.1.201). Catalysed by sugar PTS system EIIA component: BJF97_21055; trehalose PTS system EIIBC or EIIBCA component: BJF97_03655.
  Cellobiose => D-Glucose. Cellobiose + H2O <=> 2 D-Glucose (R00306, EC 3.2.1.21). Catalysed by beta-glucosidase: BJF97_12705, BJF97_17630, BJF97_19795.
  Cellobiose => 6-Phospho-beta-D-glucosyl-(1,4)-D-glucose. Protein N(pi)-phospho-L-histidine + Cellobiose <=> Protein histidine + 6-Phospho-beta-D-glucosyl-(1,4)-D-glucose (R11172, EC 2.7.1.205). Catalysed by cellobiose PTS system EIIA component: BJF97_01290, BJF97_12550, BJF97_22965, BJF97_28500; cellobiose PTS system EIIB component: BJF97_01295, BJF97_03635, BJF97_12540, BJF97_13275, BJF97_22955, BJF97_28490; cellobiose PTS system EIIC component: BJF97_03645, BJF97_04505, BJF97_12545, BJF97_15250, BJF97_22950, BJF97_22960, BJF97_23950, BJF97_28495.
  6-Phospho-beta-D-glucosyl-(1,4)-D-glucose => D-Glucose 6-phosphate + D-Glucose. 6-Phospho-beta-D-glucosyl-(1,4)-D-glucose + H2O <=> D-Glucose + D-Glucose 6-phosphate (R00839, EC 3.2.1.86). Catalysed by 6-phospho-beta-glucosidase: BJF97_03640, BJF97_12560; 6-phospho-beta-glucosidase: BJF97_07725, BJF97_09575, BJF97_16115, BJF97_19840, BJF97_21340, BJF97_22850, BJF97_22935, BJF97_23945, BJF97_24650.
  Cellodextrin => Cellobiose + D-Glucose. Cellodextrin + (n-2) H2O <=> (n-2) D-Glucose + Cellobiose (R02887, EC 3.2.1.21). Catalysed by beta-glucosidase: BJF97_12705, BJF97_17630, BJF97_19795.
  Starch <=> Dextrin + Maltose (R02112, EC 3.2.1.1). Catalysed by alpha-amylase: BJF97_18325, BJF97_27820; maltose alpha-D-glucosyltransferase / alpha-amylase: BJF97_16360.
  Maltose => D-Glucose. Maltose + H2O <=> 2 D-Glucose (R00028, EC 3.2.1.20). Catalysed by alpha-glucosidase: BJF97_06780, BJF97_09605, BJF97_31870.
  Maltose <=> alpha,alpha-Trehalose (R01557, EC 5.4.99.16). Catalysed by maltose alpha-D-glucosyltransferase / alpha-amylase: BJF97_16360.
  Maltose => Maltose 6'-phosphate. Protein N(pi)-phospho-L-histidine + Maltose <=> Protein histidine + Maltose 6'-phosphate (R04111, EC 2.7.1.208). Catalysed by alpha-glucoside PTS system EIICB component: BJF97_28255, BJF97_28650; sugar PTS system EIIA component: BJF97_21055; maltose/glucose PTS system EIICB component: BJF97_16070.
  Maltose 6'-phosphate => D-Glucose + D-Glucose 6-phosphate. H2O + Maltose 6'-phosphate <=> D-Glucose + D-Glucose 6-phosphate (R00838, EC 3.2.1.122). Catalysed by maltose-6'-phosphate glucosidase: BJF97_28645.
  Maltose => D-Glucose + Amylose. Amylose + n D-Glucose <=> n Maltose (R05196, EC 2.4.1.25). Catalysed by 4-alpha-glucanotransferase: BJF97_26860.
  Maltodextrin => Maltose. Maltodextrin + H2O <=> Maltose (R11262, EC 3.2.1.1). Catalysed by alpha-amylase: BJF97_18325, BJF97_27820; maltose alpha-D-glucosyltransferase / alpha-amylase: BJF97_16360.
  Sucrose => D-Glucose + D-Fructose. Sucrose + H2O <=> D-Fructose + D-Glucose (R00801, EC 3.2.1.20, 3.2.1.26). Catalysed by alpha-glucosidase: BJF97_06780, BJF97_09605, BJF97_31870; beta-fructofuranosidase: BJF97_00415, BJF97_07750, BJF97_07980, BJF97_24035.
  D-Fructose => D-Fructose 6-phosphate. ATP + D-Fructose <=> ADP + D-Fructose 6-phosphate (R00760, EC 2.7.1.4). Catalysed by fructokinase: BJF97_06740, BJF97_07765, BJF97_15175, BJF97_22970, BJF97_28275.
  Sucrose => Sucrose 6-phosphate. Sucrose + Protein N(pi)-phospho-L-histidine <=> Sucrose 6-phosphate + Protein histidine (R00811, EC 2.7.1.211). Catalysed by sucrose PTS system EIIBCA or EIIBC component: BJF97_07755.
  Sucrose 6-phosphate => D-Fructose + D-Glucose 6-phosphate. Sucrose 6-phosphate + H2O <=> D-Fructose + D-Glucose 6-phosphate (R03921, EC 3.2.1.26). Catalysed by beta-fructofuranosidase: BJF97_00415, BJF97_07750, BJF97_07980, BJF97_24035.
  UDP-glucose => Cellulose. UDP-glucose + Cellulose <=> UDP + Cellulose (R02889, EC 2.4.1.12). Catalysed by cellulose synthase (UDP-forming): bcsA (BJF97_27560), BJF97_27620.
  beta-D-Glucoside => D-Glucose. beta-D-Glucoside + H2O <=> D-Glucose + ROH (R03527, EC 3.2.1.21). Catalysed by beta-glucosidase: BJF97_12705, BJF97_17630, BJF97_19795.

[Compounds on the reference map, across all species]
UDP-glucose; D-Glucose; D-Fructose 6-phosphate; Sucrose; D-Glucose 6-phosphate; D-Fructose; D-Glucose 1-phosphate; Cellobiose; Maltose; Isomaltose; Starch; Dextran; GDP-glucose; ADP-glucose; CDP-glucose; beta-D-Glucose 1-phosphate; alpha,alpha'-Trehalose 6-phosphate; Amylose; Dextrin; Cellulose; beta-D-Glucoside; 1,3-beta-D-Glucan; Cyclomaltodextrin; alpha,alpha-Trehalose; alpha-D-Glucose 1,6-bisphosphate; Levanbiose; Cellodextrin; Maltodextrin; Sucrose 6'-phosphate; Maltose 6'-phosphate; (2,1-beta-D-Fructosyl)n; 6-Phospho-beta-D-glucosyl-(1,4)-D-glucose; 3-Ketosucrose; Levan; 1-alpha-D-[(1->4)-alpha-D-Glucosyl](n-1)-alpha-D-glucopyranoside; Sucrose 6-phosphate; alpha-Maltose 1-phosphate

[Modules complete in this genome]
  Trehalose biosynthesis, D-glucose-1P => trehalose (M00565)
  Glycogen degradation, glycogen => glucose-6P (M00855)
  Glycogen biosynthesis, glucose-1P => glycogen/starch (M00854)

[Related pathways]
  Glycolysis / Gluconeogenesis; Amino sugar and nucleotide sugar metabolism
